KDO2-Lipid A biosynthesis in Shewanella oneidensis
Subsystem of Shewanella_oneidensis_MR-1_SEED_model (yw595/SEED), a genome-scale metabolic model of Shewanella oneidensis. It holds 14 reactions and 13 genes.

1. (R)-3-Hydroxytetradecanoly-[acyl-carrier-protein]:UDP-N-acetyl-, EC 2.3.1.129
   UDP-N-acetylglucosamine + HMA -> UDP-3-O-(beta-hydroxymyristoyl)-N-acetylglucosamine + ACP  (cytosol)
   Genes: peg.1508

2. UDP-3-O-acetylglucosamine deacetylase, EC 3.5.1.-
   H2O + UDP-3-O-(beta-hydroxymyristoyl)-N-acetylglucosamine <-> Acetate + UDP-3-O-(beta-hydroxymyristoyl)-D-glucosamine  (cytosol)
   Genes: peg.3817

3. UDP-3-O-(3-hydroxymyristoyl)glucosamine acyltransferase, EC 2.3.1.-
   UDP-3-O-(beta-hydroxymyristoyl)-D-glucosamine + HMA -> H+ + UDP-2,3-bis(3-hydroxytetradecanoyl)glucosamine + ACP  (cytosol)
   Genes: peg.1506

4. UDP-2,3-bis(3-hydroxytetradecanoyl)-beta-D-glucosamine:2,3-bis-(3-, EC 2.4.1.182
   UDP-2,3-bis(3-hydroxytetradecanoyl)glucosamine + Lipid X <-> UDP + Lipid A disaccharide  (cytosol)
   Genes: peg.1509

5. ATP:2,3,2',3'-tetrakis(3-hydroxytetradecanoyl)-D-glucosaminyl-beta-, EC 2.7.1.130
   ATP + Lipid A disaccharide <-> ADP + Lipid IV(A)  (cytosol)
   Genes: peg.2547

6. 3-deoxy-D-manno-octulosonic acid transferase, EC 2.-.-.-
   CMP-KDO + Lipid IV(A) <-> CMP + KDO-lipid IV(A)  (cytosol)
   Genes: peg.4247

7. 3-deoxy-D-manno-octulosonic acid transferase, EC 2.-.-.-
   CMP-KDO + KDO-lipid IV(A) <-> CMP + kdo2-lipid iva  (cytosol)
   Genes: peg.4247

8. Endotoxin Synthesis (lauroyl transferase), EC 2.3.1.-
   kdo2-lipid iva + Dodecanoyl-ACP -> Lauroyl-KDO2-lipid IV(A) + ACP  (cytosol)
   Genes: peg.3404

9. Endotoxin Synthesis (myristoyl transferase), EC 2.3.1.-
   Lauroyl-KDO2-lipid IV(A) + Myristoyl-ACP -> kdo2-lipid a + ACP  (cytosol)
   Genes: peg.1899

10. UDP-2,3-bis(3-hydroxytetradecanoyl)glucosamine diphosphatase, EC 3.6.1.-
   H2O + UDP-2,3-bis(3-hydroxytetradecanoyl)glucosamine -> UMP + Lipid X  (cytosol)
   Genes: peg.1633

11. 2-Dehydro-3-deoxy-D-octonate-8-phosphate, EC 4.1.2.16
   H2O + Phosphoenolpyruvate + D-Arabinose5-phosphate -> Phosphate + H+ + 3-Deoxy-D-manno-octulosonate8-phosphate  (cytosol)
   Genes: peg.3476

12. 3-Deoxy-D-manno-octulosonate-8-phosphate 8-phosphohydrolase, EC 3.1.3.45
   H2O + 3-Deoxy-D-manno-octulosonate8-phosphate -> Phosphate + H+ + KDO  (cytosol)
   Genes: peg.3594

13. CTP:3-deoxy-D-manno-octulosonate cytidylyltransferase, EC 2.7.7.38
   CTP + KDO -> PPi + CMP-KDO  (cytosol)
   Genes: peg.2245

14. D-Arabinose-5-phosphate ketol-isomerase, EC 5.3.1.13
   D-Arabinose5-phosphate <-> D-Ribulose5-phosphate  (cytosol)
   Genes: peg.3593